Lipid Metabolism in an organism or community that the file does not name
Subsystem of SRR9206167.asm1 (Gibbons-Lab/2021_microbiome_course_data), a genome-scale metabolic model of an organism or community that the file does not name. It holds 6 reactions and 4 genes.
The model file names no subsystems; reactions are grouped by the subsystem or pathway that their identifiers have in BiGG, VMH, KEGG or MetaCyc, so a group may be only a fragment of its pathway.

reaction | equation | compartment | EC | gene rule | PMID
GPDDA1_1: Glycerophosphodiester phosphodiesterase (Glycerophosphocholine) | Sn-Glycero-3-phosphocholine + H2O → Choline + Glycerol 3-phosphate + H+ | extracellular space | - | k141_14_55 or k141_57_16 | -
GPDDA2_1: Glycerophosphodiester phosphodiesterase (Glycerophosphoethanolamine) | Glycerophosphoglycerol + H2O → Glycerol 3-phosphate + Glycerol + H+ | extracellular space | - | k141_14_55 or k141_57_16 | -
GPDDA3_1: Glycerophosphodiester phosphodiesterase (Glycerophosphoserine) | Glycerophosphoserine + H2O → Glycerol 3-phosphate + H+ + L-Serine | extracellular space | - | k141_14_55 or k141_57_16 | -
GPDDA4_1: Glycerophosphodiester phosphodiesterase (Glycerophosphoglycerol) | Glycerophosphoglycerol [extracellular space] + H2O [cytosol] → Glycerol 3-phosphate [cytosol] + Glycerol [cytosol] + H+ [cytosol] | several | - | k141_14_55 or k141_57_16 | -
GLYK1: Glycerol kinase (reversible) | ATP + Glycerol → ADP + Glycerol 3-phosphate + H+ | cytosol | - | k141_57_76 | -
NADDPp_1: NAD diphosphatase, peroxisomal | H2O + Nicotinamide adenine dinucleotide ⇌ AMP + NMN + 2 H+ | cytosol | - | k141_42_160 | -

Genes: k141_57_76, k141_14_55, k141_57_16, k141_42_160